Bacterial secretion system - Campylobacter jejuni subsp. jejuni 35925B2
KEGG pathway cjq03070
Organism: Campylobacter jejuni subsp. jejuni 35925B2 (Prokaryotes > Bacteria > Campylobacterota > Campylobacter)
Projected from a reference pathway through KEGG orthologs, so not all of it need apply to this organism.
Class: Environmental Information Processing > Membrane transport

[Genes]
* UC78_0988: Outer membrane efflux protein [K12340]
* xpsD (UC78_1406): Type II secretion system protein D precursor [K02453]
* gspF (UC78_1402): Putative type II secretion system protein F [K02455]
* UC78_0658: hypothetical protein [K02456]
* UC78_1286: hypothetical protein [K02456]
* gspE (UC78_1403): Putative type II secretion system protein E [K02454; EC 7.4.2.8]
* secD (UC78_1051): Protein translocase subunit SecD [K03072]
* secF (UC78_1050): Protein-export membrane protein SecF [K03074]
* UC78_0224: preprotein translocase subunit SecG [K03075]
* secY (UC78_1624): Protein translocase subunit SecY [K03076]
* UC78_1052: preprotein translocase subunit YajC [K03210]
* yidC (UC78_0920): Membrane protein insertase YidC [K03217]
* secA (UC78_0905): Protein translocase subunit SecA [K03070; EC 7.4.2.8]
* ftsY (UC78_1156): Signal recognition particle receptor FtsY [K03110]
* ffh (UC78_0684): Signal recognition particle protein [K03106; EC 3.6.5.4]
* tatA (UC78_1127): Sec-independent protein translocase protein TatA [K03116]
* tatB (UC78_0563): Sec-independent protein translocase protein TatB [K03117]
* tatC (UC78_0562): Sec-independent protein translocase protein TatC [K03118]
